One subsystem of AGORA2 Salmonella enterica subsp enterica serovar Enteritidis str CDC 2010K 1747, a genome-scale metabolic model of Salmonella enterica subsp enterica serovar Enteritidis str CDC 2010K 1747, version 2.01: 16 reactions and 16 genes.

1. N-Acetylglucosamine Kinase, EC 2.7.1.59
   N-acetyl-D-glucosamine + ATP => N-acetyl-D-glucosamine 6-phosphate(2-) + ADP + H+  (cytosol)

2. N-Acetylglucosamine-6-Phosphate Deacetylase, EC 3.5.1.25
   N-acetyl-D-glucosamine 6-phosphate(2-) + H2O => Acetate + D-Glucosamine 6-phosphate  (cytosol)
   Genes: SEEE1747_RS24630

3. Glucosamine-6-Phosphate Deaminase, EC 3.5.99.6
   D-Glucosamine 6-phosphate + H2O => D-Fructose 6-phosphate + Ammonium  (cytosol)
   Genes: SEEE1747_RS24625

4. Glutamine-Fructose-6-Phosphate Transaminase, EC 2.6.1.16
   D-Fructose 6-phosphate + L-glutamine => D-Glucosamine 6-phosphate + L-glutamate  (cytosol)
   Genes: 885387.3.210.peg or 885387.3.3221.peg

5. N-acetylmannosamine 6-phosphate epimerase, EC 5.1.3.9
   N-acetyl-D-mannosamine 6-phosphate(2-) <=> N-acetyl-D-glucosamine 6-phosphate(2-)  (cytosol)
   Genes: SEEE1747_RS34060 or SEEE1747_RS46255

6. N-Acetylneuraminate lyase, EC 4.1.3.3
   N-acetylneuraminate => N-acetyl-D-mannosamine + Pyruvate  (cytosol)
   Genes: SEEE1747_RS46265

7. N-Acetyl-D-Mannosamine Kinase, EC 2.7.1.60
   N-acetyl-D-mannosamine + ATP => N-acetyl-D-mannosamine 6-phosphate(2-) + ADP + H+  (cytosol)
   Genes: SEEE1747_RS46250

8. UDP-N-acetyl-D-glucosamine 2-epimerase (Hydrolysis), EC 3.2.1.183, 5.1.3.14, 5.1.3.7
   H2O + UDP-N-acetyl-alpha-D-glucosamine(2-) <=> N-acetyl-D-mannosamine + H+ + UDP  (cytosol)
   Genes: SEEE1747_RS26880

9. CDPglucose 4,6-hydro-lyase, EC 4.2.1.45
   CDPglucose => CDP-4-dehydro-6-deoxy-D-glucose + H2O  (cytosol)
   Genes: SEEE1747_RS28590

10. Hexokinase (D-Glucosamine:ATP), EC 2.7.1.1, 2.7.1.8
   ATP + D-Glucosamine => ADP + D-Glucosamine 6-phosphate + H+  (cytosol)

11. UDP-N-Acetylglucosamine Diphosphorylase, EC 2.7.7.23
   N-Acetyl-D-glucosamine 1-phosphate + H+ + UTP => Diphosphate + UDP-N-acetyl-alpha-D-glucosamine(2-)  (cytosol)
   Genes: 885387.3.3220_5_4.peg

12. UDP-N-acetylglucosamine 2-epimerase, EC 5.1.3.14
   UDP-N-acetyl-alpha-D-glucosamine(2-) <=> UDP-N-acetyl-D-mannosamine  (cytosol)
   Genes: SEEE1747_RS26880

13. UDP-N-acetyl-D-mannosamine oxidoreductase, EC 1.1.1.336
   H2O + 2 NAD+ + UDP-N-acetyl-D-mannosamine => 3 H+ + 2 NADH + UDP-N-acetyl-D-mannosaminouronate  (cytosol)
   Genes: SEEE1747_RS26875

14. UDP-N-Acetylglucosamine 4-Epimerase, EC 5.1.3.7
   UDP-N-acetyl-alpha-D-glucosamine(2-) <=> UDP-N-acetyl-D-galactosamine(2-)  (cytosol)
   Genes: SEEE1747_RS32755 or (SEEE1747_RS28580 or SEEE1747_RS32755)

15. UDP-N-acetylglucosamine acyltransferase, EC 2.3.1.129
   (R)-3-Hydroxytetradecanoyl-[acyl-carrier protein] + UDP-N-acetyl-alpha-D-glucosamine(2-) <=> acyl carrier protein + UDP-3-O-(3-hydroxytetradecanoyl)-N-acetylglucosamine  (cytosol)
   Genes: SEEE1747_RS27100

16. UDP-N-acetylglucosamine 1-carboxyvinyltransferase (EC 2.5.1.7)
   Phosphoenolpyruvate + UDP-N-acetyl-alpha-D-glucosamine(2-) <=> phosphate + UDP-N-acetyl-3-O-(1-carboxyvinyl)-D-glucosamine  (cytosol)
   Genes: SEEE1747_RS46105

Genes: SEEE1747_RS46265, SEEE1747_RS24630, SEEE1747_RS34060, SEEE1747_RS46255, SEEE1747_RS46250, SEEE1747_RS28590, SEEE1747_RS24625, 885387.3.210.peg, 885387.3.3221.peg, SEEE1747_RS26875, SEEE1747_RS26880, SEEE1747_RS32755, SEEE1747_RS28580, SEEE1747_RS27100, SEEE1747_RS46105, 885387.3.3220_5_4.peg

Subsystem: Aminosugar metabolism